Cardiolipin Biosynthesis CL(i-13:0/i-17:0/a-25:0/i-24:0) (SMP0058613, PW059538)

Organism: Homo sapiens
Category: Disease

Summary
Cardiolipin (CL) is an important component of the inner mitochondrial membrane where it constitutes about 20% of the total lipid composition. It is essential for the optimal function of numerous enzymes that are involved in mitochondrial energy metabolism. (Wikipedia) Cardiolipin biosynthesis occurs mainly in the mitochondria, but there also exists an alternative synthesis route for CDP-diacylglycerol that takes place in the endoplasmic reticulum. This second route may supplement this pathway. All membrane-localized enzymes are coloured dark green in the image. First, dihydroxyacetone phosphate (or glycerone phosphate) from glycolysis is used by the cytosolic enzyme glycerol-3-phosphate dehydrogenase [NAD(+)] to synthesize sn-glycerol 3-phosphate. Second, the mitochondrial outer membrane enzyme glycerol-3-phosphate acyltransferase esterifies an acyl-group to the sn-1 position of sn-glycerol 3-phosphate to form 1-acyl-sn-glycerol 3-phosphate (lysophosphatidic acid or LPA). Third, the enzyme 1-acyl-sn-glycerol-3-phosphate acyltransferase converts LPA into phosphatidic acid (PA or 1,2-diacyl-sn-glycerol 3-phosphate) by esterifying an acyl-group to the sn-2 position of the glycerol backbone. PA is then transferred to the inner mitochondrial membrane to continue cardiolipin synthesis. Fourth, magnesium-dependent phosphatidate cytidylyltransferase catalyzes the conversion of PA into CDP-diacylglycerol. Fifth, CDP-diacylglycerol--glycerol-3-phosphate 3-phosphatidyltransferase synthesizes phosphatidylglycerophosphate (PGP). Sixth, phosphatidylglycerophosphatase and protein-tyrosine phosphatase dephosphorylates PGP to form phosphatidylglycerol (PG). Last, cardiolipin synthase catalyzes the synthesis of cardiolipin by transferring a phosphatidyl group from a second CDP-diacylglycerol to PG. It requires a divalent metal cation cofactor. Newly synthesized cardiolipins undergo remodeling, a process carried out by the enzyme tafazzin. A mutated tafazzin gene disrupts this post-synthetic remodeling and causes Barth syndrome (BTHS), an X-linked human disease (PMID: 16973164). BTHS patients seem to lack acyl specificity and consequently, many potential cardiolipin species can exist (PMID: 16226238).

Steps
1. NADH + Dihydroxyacetone phosphate + Hydrogen Ion => NAD + Glycerol 3-phosphate; catalysed by Glycerol-3-phosphate dehydrogenase [NAD(+)], cytoplasmic (GPD1)
2. Isotridecanoyl-CoA + Glycerol 3-phosphate => Coenzyme A + LPA(i-13:0/0:0); catalysed by Glycerol-3-phosphate acyltransferase 1, mitochondrial (GPAM)
3. LPA(i-13:0/0:0) + Isoheptadecanoyl-CoA => Coenzyme A + PA(i-13:0/i-17:0); catalysed by 1-acyl-sn-glycerol-3-phosphate acyltransferase epsilon (AGPAT5)
4. Cytidine triphosphate + PA(i-13:0/i-17:0) => CDP-DG(i-13:0/i-17:0) + Pyrophosphate; catalysed by Phosphatidate cytidylyltransferase 2 (CDS2); EC 2.7.7.41
5. CDP-DG(i-13:0/i-17:0) + Glycerol 3-phosphate => Cytidine monophosphate + PGP(i-13:0/i-17:0); catalysed by CDP-diacylglycerol--glycerol-3-phosphate 3-phosphatidyltransferase, mitochondrial (PGS1); EC 2.7.8.5
6. Water + PGP(i-13:0/i-17:0) => PG(i-13:0/i-17:0) + Phosphate; catalysed by Phosphatidylglycerophosphatase and protein-tyrosine phosphatase 1 (PTPMT1)
7. CDP-DG(a-25:0/i-24:0) + PG(i-13:0/i-17:0) => Cytidine monophosphate + CL(i-13:0/i-17:0/a-25:0/i-24:0); catalysed by Cardiolipin synthase (CRLS1)

Linked pathways
Glycolysis via Dihydroxyacetone phosphate

Proteins
Phosphatidate cytidylyltransferase 2 (CDS2, O95674); Cardiolipin synthase (CRLS1, Q9UJA2); CDP-diacylglycerol--glycerol-3-phosphate 3-phosphatidyltransferase, mitochondrial (PGS1, Q32NB8); Glycerol-3-phosphate acyltransferase 1, mitochondrial (GPAM, Q9HCL2); Glycerol-3-phosphate dehydrogenase [NAD(+)], cytoplasmic (GPD1, P21695); Phosphatidylglycerophosphatase and protein-tyrosine phosphatase 1 (PTPMT1, Q8WUK0); 1-acyl-sn-glycerol-3-phosphate acyltransferase epsilon (AGPAT5, Q9NUQ2)

Metabolites
CDP-DG(a-25:0/i-24:0); CDP-DG(i-13:0/i-17:0); CL(i-13:0/i-17:0/a-25:0/i-24:0); Coenzyme A; Cytidine monophosphate; Cytidine triphosphate; Dihydroxyacetone phosphate; Glycerol 3-phosphate; Hydrogen Ion; Isoheptadecanoyl-CoA; Isotridecanoyl-CoA; LPA(i-13:0/0:0); NAD; NADH; PA(i-13:0/i-17:0); PG(i-13:0/i-17:0); PGP(i-13:0/i-17:0); Phosphate; Pyrophosphate; Water

References
PMID 16678169, PMID 21173190, PMID 22409430, PMID 18238778, PMID 16460752, PMID 24549054, PMID 7772607, PMID 14702039, PMID 17974005